Aminobenzoate degradation in Lactiplantibacillus plantarum
Subsystem of Lactobacillus plantarum strain Lp790 (Tjmoutinho/Lactobacillus), a genome-scale metabolic model of Lactiplantibacillus plantarum. It holds 3 reactions and 2 genes.
The model file names no subsystems; reactions are grouped by the subsystem or pathway that their identifiers have in BiGG, VMH, KEGG or MetaCyc, so a group may be only a fragment of its pathway.

- H2O + Benzamide -> NH3 + Benzoate in the cytosol. Acylamide aminohydrolase (EC 3.5.1.4), encoded by 1590_._483_._peg_._1983.
- H2O + DNTP <-> H+ + PNP + DETP in the cytosol. rxn03721 (EC 3.1.8.1), encoded by 1590_._483_._peg_._1336.
- H2O + Paraoxon <-> H+ + PNP + Diethylphosphoric acid in the cytosol. rxn03837 (EC 3.1.8.1), encoded by 1590_._483_._peg_._1336.

Genes: 1590_._483_._peg_._1983, 1590_._483_._peg_._1336